AGORA2 Eubacterium sp 14 2, a genome-scale metabolic model of Eubacterium sp 14 2: subsystems with one or two reactions

- crotonoyl-CoA(4-) + H+ + NADH ⇌ Butanoyl-CoA + NAD+ in the cytosol. acyl-CoA dehydrogenase (butanoyl-CoA) (EC 1.3.8.1), encoded by C805_RS18440 or C805_RS13025.
- Acetoacetyl-CoA + H+ + NADPH → (S)-3-hydroxybutanoyl-CoA(4-) + NADP+ in the cytosol. acetoacetyl-CoA reductase reversible, encoded by C805_RS18445.
Subsystem: Butanoate metabolism

- L-cysteinylglycine + H2O → L-cysteine + Glycine in the cytosol. Alanyl Aminopeptidase (Cys-Gly) (EC 3.4.11.1, 3.4.11.2, 3.4.11.23, 3.4.13.-, 3.4.13.18), encoded by C805_RS08285 or C805_RS15900.
- 2 Reduced glutathione + NADP+ ⇌ Oxidized glutathione + H+ + NADPH in the cytosol. glutathione disulfide reductase (EC 1.8.1.7), no gene assigned.
Subsystem: Glutathione metabolism

- L-aspartate + H+ → beta-alanine + CO2 in the cytosol. Aspartate 1-Decarboxylase (EC 4.1.1.11, 4.1.1.15), encoded by C805_RS10875.
Subsystem: Beta-alanine metabolism

- 2-Carboxy-2,5-dihydro-5-oxofuran-2-acetate + H+ → 5-Oxo-4,5-dihydrofuran-2-acetate + CO2 in the cytosol. 4-carboxymuconolactone decarboxylase (EC 4.1.1.44), encoded by C805_RS24230 or C805_RS19100.
Subsystem: Benzoate degradation

- Gemcitabine + H2O + H+ → 2,2-Difluorodeoxyuridine + Ammonium in the cytosol. Cytidine Deaminase (Gemcitabine), encoded by 1235790.3.2097.peg.
- H2O + Lactulose → D-Fructose + D-Galactose in the extracellular space. B-Galactosidase (Lactulose), Extracellular, encoded by 1235790.3.1021_8.peg.
Subsystem: Drug metabolism

- dTTP + D-Glucose 1-phosphate + H+ → dTDP-glucose(2-) + Diphosphate in the cytosol. Glucose-1-Phosphate Thymidylyltransferase (EC 2.7.7.24), encoded by C805_RS09185.
- dTDP-glucose(2-) → dTDP-4-dehydro-6-deoxy-alpha-D-glucose(2-) + H2O in the cytosol. DTDPglucose 4, 6-Dehydratase (EC 4.2.1.46), encoded by C805_RS09180.
Subsystem: Nucleotide sugar metabolism

- H2O + Lactulose → D-Fructose + D-Galactose in the cytosol. B-galactosidase (Lactulose), encoded by 1235790.3.154_12.peg or 1235790.3.189_16.peg or 1235790.3.642_16.peg or 1235790.3.818_12.peg.
Subsystem: Heparan sulfate degradation

- L-Glutamyl-tRNA(Glu) + H+ + NADPH → L-Glutamate 1-semialdehyde + NADP+ + tRNA (Glu) in the cytosol. glutamyl-tRNA reductase (EC 1.2.1.70), encoded by C805_RS12990.
- ATP + L-glutamate + tRNA (Glu) → AMP + L-Glutamyl-tRNA(Glu) + Diphosphate in the cytosol. Glutamyl-tRNA synthetase (EC 6.1.1.17), encoded by C805_RS16605.
Subsystem: tRNA Charging

- GTP + H2O → 7,8-dihydroneopterin 3-triphosphate(4-) + Formate + H+ in the cytosol. GTP Cyclohydrolase I (EC 3.5.4.16), encoded by C805_RS12820.
Subsystem: Tetrahydrobiopterin metabolism

- myo-inositol + NAD+ → 2-Inosose + H+ + NADH in the cytosol. inositol 2 dehydrogenase (EC 1.1.1.18), encoded by C805_RS09405.
Subsystem: Inositol phosphate metabolism

- Isopentenyl diphosphate ⇌ Dimethylallyl diphosphate in the cytosol. Isopentenyl-Diphosphate D-Isomerase (EC 5.3.3.2), encoded by C805_RS23465.
Subsystem: Squalene and cholesterol synthesis

- H2O + Diphosphate → H+ + 2 phosphate in the cytosol. Inorganic Diphosphatase (EC 3.6.1.1), encoded by C805_RS13545.
Subsystem: Oxidative phosphorylation

- 2 H+ + 2 superoxide → Hydrogen peroxide + O2 in the cytosol. Superoxide Dismutase (EC 1.15.1.1), encoded by C805_RS13880.
- Hydrogen peroxide + Reduced thioredoxin → 2 H2O + Oxidized thioredoxin in the cytosol. hydrogen peroxide reductase (thioredoxin) (EC 1.11.1.7), encoded by C805_RS24525.
Subsystem: ROS detoxification

- H+ + NADPH + Oxidized thioredoxin ⇌ NADP+ + Reduced thioredoxin in the cytosol. Thioredoxin reductase (EC 1.8.1.9), encoded by C805_RS20650.
Subsystem: Sulfur metabolism